Polyprenyl Metabolism in an organism or community that the file does not name
Subsystem of SRR9220655.asm1 (Gibbons-Lab/2021_microbiome_course_data), a genome-scale metabolic model of an organism or community that the file does not name. It holds 4 reactions and 2 genes.
The model file names no subsystems; reactions are grouped by the subsystem or pathway that their identifiers have in BiGG, VMH, KEGG or MetaCyc, so a group may be only a fragment of its pathway.

- Farnesyl diphosphate + 7 Isopentenyl diphosphate => All trans Decaprenyl diphosphate + 7 Diphosphate in the cytosol. Decaprenyl synthase (EC 2.5.1.91), encoded by k141_34_121 or k141_45_117.
- All trans Decaprenyl diphosphate + Isopentenyl diphosphate + H+ => Diphosphate + Undecaprenyl diphosphate in the cytosol. Undecaprenyl-diphosphate synthase, encoded by k141_45_117.
- Geranylgeranyl diphosphate + 7 Isopentenyl diphosphate + H+ => 7 Diphosphate + Undecaprenyl diphosphate in the cytosol. IPDPUDCT, encoded by k141_45_117.
- 2-C-methyl-D-erythritol 2,4-cyclodiphosphate + H+ => 1-hydroxy-2-methyl-2-(E)-butenyl 4-diphosphate + H2O in the cytosol. 2C-methyl-D-erythritol 2,4 cyclodiphosphate dehydratase, no gene assigned.

Genes: k141_34_121, k141_45_117